2807625.3 (emmamglass/PATHGENN): Exchange and demand reactions
Organism: Staphylococcus sp. SM3655
43 reactions.

Boundary reactions, extracellular, both ways: L-Valine; Riboflavin; Mn2+; L-Cysteine; Folate; Nicotinamide; L-Leucine; L-Arginine; L-Tyrosine; PAN; L-Lysine; L-Histidine; L-Isoleucine; Fe2+; K+; L-Glutamate; L-Proline; Co2+; L-Methionine; Cytosine; Na+; Ca2+; HYXN; Pyridoxol; L-Tryptophan; Mg; Cl-; Phosphate; BIOT; L-Alanine; L-Asparagine; L-Aspartate; L-Glutamine; Glycine; L-Phenylalanine; L-Serine; L-Threonine; D-Glucose.

Boundary reactions, cytosol, both ways: Nitrate; H2O2; H2S2O3; Allophanate.

Boundary reactions, cytosol, leaves the system: Biomass.